Cardiolipin Biosynthesis CL(i-13:0/17:0/18:0/i-22:0) (SMP0665376)

Organism: Rattus norvegicus
Category: Metabolite Pathway / Metabolic
Propagated by homology from SMP0224864

Description
Cardiolipin (CL) is an important component of the inner mitochondrial membrane where it constitutes about 20% of the total lipid composition. It is essential for the optimal function of numerous enzymes that are involved in mitochondrial energy metabolism (Wikipedia). Cardiolipin biosynthesis occurs mainly in the mitochondria, but there also exists an alternative synthesis route for CDP-diacylglycerol that takes place in the endoplasmic reticulum. This second route may supplement this pathway. All membrane-localized enzymes are coloured dark green in the image. First, dihydroxyacetone phosphate (or glycerone phosphate) from glycolysis is used by the cytosolic enzyme glycerol-3-phosphate dehydrogenase [NAD(+)] to synthesize sn-glycerol 3-phosphate. Second, the mitochondrial outer membrane enzyme glycerol-3-phosphate acyltransferase esterifies an acyl-group to the sn-1 position of sn-glycerol 3-phosphate to form 1-acyl-sn-glycerol 3-phosphate (lysophosphatidic acid or LPA). Third, the enzyme 1-acyl-sn-glycerol-3-phosphate acyltransferase converts LPA into phosphatidic acid (PA or 1,2-diacyl-sn-glycerol 3-phosphate) by esterifying an acyl-group to the sn-2 position of the glycerol backbone. PA is then transferred to the inner mitochondrial membrane to continue cardiolipin synthesis. Fourth, magnesium-dependent phosphatidate cytidylyltransferase catalyzes the conversion of PA into CDP-diacylglycerol. Fifth, CDP-diacylglycerol--glycerol-3-phosphate 3-phosphatidyltransferase synthesizes phosphatidylglycerophosphate (PGP). Sixth, phosphatidylglycerophosphatase and protein-tyrosine phosphatase dephosphorylates PGP to form phosphatidylglycerol (PG). Last, cardiolipin synthase catalyzes the synthesis of cardiolipin by transferring a phosphatidyl group from a second CDP-diacylglycerol to PG. It requires a divalent metal cation cofactor.

References
PMID 15057822, PMID 22673903, PMID 15489334, PMID 15632090